One subsystem of 1196189.3 (emmamglass/PATHGENN), a genome-scale metabolic model of Listeria monocytogenes serotype 1/2a str. 10-1046: 15 reactions and 14 genes.
The model file names no subsystems; reactions are grouped by the subsystem or pathway that their identifiers have in BiGG, VMH, KEGG or MetaCyc, so a group may be only a fragment of its pathway.
Gene identifiers with a prefix, such as lki:LKI_09915, appear to be sequence matches in KEGG and can belong to other species.

1. 5-Formyltetrahydrofolate Cyclo-Ligase, EC 6.3.3.2
   5-Formyltetrahydrofolate + ATP → ADP + Phosphate + 5-10-Methenyltetrahydrofolate  (cytosol)
   Genes: lki:LKI_09915 or rum:CK1_06990 or lmo:lmo1336

2. N2-Formyl-N1-(5-phospho-D-ribosyl)glycinamide formyltransferase, EC 2.1.2.2
   Tetrahydrofolate + 2 H+ + N-Formyl-GAR ⇌ 5-10-Methenyltetrahydrofolate + GAR + H2O  (cytosol)
   Genes: lmo:lmo1766

3. Methenyltetrahydrofolate Cyclohydrolase, EC 3.5.4.9
   H+ + 10-Formyltetrahydrofolate ⇌ H2O + 5-10-Methenyltetrahydrofolate  (cytosol)
   Genes: lmo:lmo1360 or pbk:Back11_04660

4. Methylenetetrahydrofolate Dehydrogenase (Nadp+), EC 1.5.1.5
   NADPH + 5-10-Methenyltetrahydrofolate ⇌ NADP + 5-10-Methylenetetrahydrofolate  (cytosol)
   Genes: lmo:lmo1360 or pbk:Back11_04660

5. 5-Methyltetrahydrofolate:Nad+ Oxidoreductase, EC 1.5.1.20
   NADH + H+ + 5-10-Methylenetetrahydrofolate ⇌ NAD + 5-Methyltetrahydrofolate  (cytosol)
   Genes: bbar:RHAL1_02630

6. 5,10-methylenetetrahydrofolate reductase (FADH)-(NADP), EC 1.5.1.20
   NADPH + H+ + 5-10-Methylenetetrahydrofolate ⇌ NADP + 5-Methyltetrahydrofolate  (cytosol)
   Genes: bbar:RHAL1_02630

7. RXN-6321, EC 2.1.2.10
   H+ + 5-Formyltetrahydrofolate → H2O + 5-10-Methenyltetrahydrofolate  (cytosol)
   Genes: lmt:LMRG_00798

8. 10-Formyltetrahydrofolate:L-methionyl-tRNA N-formyltransferase, EC 2.1.2.9
   L-Methionyl-tRNA + 10-Formyltetrahydrofolate ⇌ N-Formylmethionyl-tRNA + H+ + Tetrahydrofolate  (cytosol)
   Genes: eat:EAT1b_2867 or lmn:LM5578_2025

9. 5,6,7,8-Tetrahydrofolate:Nadp+ Oxidoreductase, EC 1.5.1.3
   Folate + 2 NADPH + 2 H+ ⇌ 2 NADP + Tetrahydrofolate  (cytosol)
   Genes: lmn:LM5578_2075 or tpt:Tpet_1150

10. 5,6,7,8-tetrahydrofolate:NADP+ oxidoreductase, EC 1.5.1.3
   NADP + Tetrahydrofolate ⇌ NADPH + H+ + Dihydrofolate  (cytosol)
   Genes: lmn:LM5578_2075 or tpt:Tpet_1150

11. Dihydrofolate:NAD+ oxidoreductase, EC 1.5.1.3
   NAD + Dihydrofolate ⇌ NADH + H+ + Folate  (cytosol)
   Genes: lmn:LM5578_2075 or tpt:Tpet_1150

12. 5,6,7,8-Tetrahydrofolate:NAD+ oxidoreductase, EC 1.5.1.3
   2 NAD + Tetrahydrofolate ⇌ 2 NADH + 2 H+ + Folate  (cytosol)
   Genes: lmn:LM5578_2075 or tpt:Tpet_1150

13. Dihydrofolate:NADP+ oxidoreductase, EC 1.5.1.3
   NADP + Dihydrofolate ⇌ NADPH + H+ + Folate  (cytosol)
   Genes: lmn:LM5578_2075 or tpt:Tpet_1150

14. 5,6,7,8-Tetrahydrofolate:NAD+ oxidoreductase, EC 1.5.1.3
   NADH + H+ + Dihydrofolate ⇌ NAD + Tetrahydrofolate  (cytosol)
   Genes: lmn:LM5578_2075 or tpt:Tpet_1150

15. Formate--Tetrahydrofolate Ligase, EC 6.3.4.3
   ATP + Formate + Tetrahydrofolate ⇌ ADP + Phosphate + 10-Formyltetrahydrofolate  (cytosol)
   Genes: lmn:LM5578_2078 or asac:ATHSA_0965

Subsystem: One carbon pool by folate